One subsystem of AGORA2 Haemophilus influenzae PittII, a genome-scale metabolic model of Haemophilus influenzae PittII, version 2.01: 11 reactions and 10 genes.
Reactions are grouped by the subsystem they have in other AGORA2 strains.

1. Erythrose 4-phosphate dehydrogenase, EC 1.2.1.72
   D-Erythrose 4-phosphate + Water + Nicotinamide adenine dinucleotide <=> 4-Phospho-D-erythronate + 2 proton + Nicotinamide adenine dinucleotide - reduced  (cytoplasm)
   Genes: 374933.4.1622.peg

2. Erythronate 4-phosphate (4per) dehydrogenase, EC 1.1.1.290
   4-Phospho-D-erythronate + Nicotinamide adenine dinucleotide <=> proton + Nicotinamide adenine dinucleotide - reduced + 2-Oxo-3-hydroxy-4-phosphobutanoate  (cytoplasm)
   Genes: 374933.4.545_4.peg

3. O-Phospho-4-hydroxy-L-threonine:2-oxoglutarate aminotransferase, EC 2.6.1.52
   L-glutamate + 2-Oxo-3-hydroxy-4-phosphobutanoate <=> 2-Oxoglutarate + O-Phospho-4-hydroxy-L-threonine  (cytoplasm)
   Genes: 374933.4.1233.peg

4. 4-Hydroxy-L-threonine synthase, EC 4.2.3.1
   Water + O-Phospho-4-hydroxy-L-threonine => 4-Hydroxy-L-threonine + hydrogenphosphate  (cytoplasm)
   Genes: CGSHIII_RS02495

5. Pyridoxine biosynthesis glutamine amidotransferase, EC 2.4.2.-
   Glyceraldehyde 3-phosphate + L-glutamine + D-ribulose 5-phosphate(2-) => L-glutamate + 3 Water + proton + hydrogenphosphate + Pyridoxal 5-phosphate  (cytoplasm)
   Genes: CGSHIII_RS04265 or CGSHIII_RS04260

6. Pyridoxamine Kinase, EC 2.7.1.35
   ATP + Pyridoxamine => ADP + proton + Pyridoxamine 5-phosphate  (cytoplasm)
   Genes: CGSHIII_RS06610

7. Pyridoxamine 5-Phosphate Oxidase, EC 1.4.3.5
   Water + O2 + Pyridoxamine 5-phosphate => Hydrogen peroxide + Ammonium + Pyridoxal 5-phosphate  (cytoplasm)
   Genes: CGSHIII_RS08240

8. Pyridoxal Kinase, EC 2.7.1.35
   ATP + Pyridoxal => ADP + proton + Pyridoxal 5-phosphate  (cytoplasm)
   Genes: 374933.4.610_11.peg

9. Pyridoxine Kinase, EC 2.7.1.35
   ATP + Pyridoxine => ADP + proton + Pyridoxine 5-phosphate  (cytoplasm)
   Genes: CGSHIII_RS06610

10. Pyridoxine 5-Phosphate Oxidase, EC 1.4.3.5
   O2 + Pyridoxine 5-phosphate => Hydrogen peroxide + Pyridoxal 5-phosphate  (cytoplasm)
   Genes: 374933.4.243.peg

11. pyridoxine 5-phosphate oxidase (anaerboic, EC 1.4.3.5
   Nicotinamide adenine dinucleotide + Pyridoxine 5-phosphate => proton + Nicotinamide adenine dinucleotide - reduced + Pyridoxal 5-phosphate  (cytoplasm)

Genes: CGSHIII_RS02495, 374933.4.1622.peg, 374933.4.1233.peg, 374933.4.243.peg, 374933.4.545_4.peg, CGSHIII_RS04265, CGSHIII_RS04260, CGSHIII_RS08240, CGSHIII_RS06610, 374933.4.610_11.peg

Subsystem: Vitamin B6 metabolism